Membrane Lipid Metabolism in an organism or community that the file does not name
Subsystem of iCBI665 (TrinhLab/ctherm-gem), a genome-scale metabolic model of an organism or community that the file does not name. It holds 11 reactions and 7 genes.
The model file names no subsystems; reactions are grouped by the subsystem or pathway that their identifiers have in BiGG, VMH, KEGG or MetaCyc, so a group may be only a fragment of its pathway.

1. acetyl CoA carboxylase carboxyl transferase subunit alpha (ACCOAC), EC 6.4.1.2
   Acetyl CoA + ATP + CO2 + H2O -> ADP + 2 H plus + Malonyl CoA + Phosphate  (cytosol_0)
   Genes: CLO1313_RS07700_CDS_1

2. Malonyl CoA acyl carrier protein S malonyltransferase (MCOATA), EC 2.3.1.-, 2.3.1.0, 2.3.1.39
   ACP + H plus + Malonyl CoA -> CoA + Malonyl acyl carrierprotein  (cytosol_0)
   Genes: CLO1313_RS06510_CDS_1

3. Acyl acyl carrier protein malonyl acyl carrier protein C acyltransferase decarboxylating (KAS14), EC 2.3.1.-, 2.3.1.179, 2.3.1.180
   Acetyl ACP + Malonyl acyl carrierprotein -> ACP + Acetoacetyl ACP + CO2  (cytosol_0)
   Genes: CLO1313_RS06525_CDS_1 or CLO1313_RS06505_CDS_1 or CLO1313_RS10640_CDS_1 or CLO1313_RS10650_CDS_1

4. acetyl CoA acyl carrier protein S acetyltransferase (ACOATA), EC 2.3.1.-, 2.3.1.179, 2.3.1.180
   ACP + Acetyl CoA -> Acetyl ACP + CoA  (cytosol_0)
   Genes: CLO1313_RS06505_CDS_1 or CLO1313_RS10640_CDS_1 or CLO1313_RS10650_CDS_1

5. R05595 (ECOAH1), EC 4.2.1.150, 4.2.1.17, 4.2.1.55
   Crotonyl CoA + H2O + H plus <-> 3 Hydroxybutanoyl CoA  (cytosol_0)
   Genes: CLO1313_RS11745_CDS_1

6. S 3 Hydroxydodecanoyl CoA hydro lyase (ECOAH5), EC 4.2.1.17, 4.2.1.74
   S 3 Hydroxydodecanoyl CoA <-> H2O + 2E Dodecenoyl CoA  (cytosol_0)
   Genes: CLO1313_RS11745_CDS_1

7. S 3 Hydroxyhexadecanoyl CoA hydro lyase (ECOAH7), EC 4.2.1.17, 4.2.1.74
   S 3 Hydroxyhexadecanoyl CoA <-> H2O + 2E Hexadecenoyl CoA  (cytosol_0)
   Genes: CLO1313_RS11745_CDS_1

8. S 3 Hydroxytetradecanoyl CoA hydro lyase (ECOAH6), EC 4.2.1.17, 4.2.1.74
   S 3 Hydroxytetradecanoyl CoA <-> H2O + 2E Tetradecenoyl CoA  (cytosol_0)
   Genes: CLO1313_RS11745_CDS_1

9. S Hydroxydecanoyl CoA hydro lyase (ECOAH4), EC 4.2.1.17, 4.2.1.74
   S Hydroxydecanoyl CoA <-> 2E Decenoyl CoA + H2O  (cytosol_0)
   Genes: CLO1313_RS11745_CDS_1

10. S Hydroxyoctanoyl CoA hydro lyase (ECOAH3), EC 4.2.1.17, 4.2.1.74
   S Hydroxyoctanoyl CoA <-> H2O + 2E Octenoyl CoA  (cytosol_0)
   Genes: CLO1313_RS11745_CDS_1

11. S Hydroxyhexanoyl CoA hydro lyase (ECOAH2), EC 4.2.1.17, 4.2.1.74
   S Hydroxyhexanoyl CoA <-> H2O + 2E Hexenoyl CoA  (cytosol_0)
   Genes: CLO1313_RS11745_CDS_1